One subsystem of 1407463.3 (emmamglass/PATHGENN), a genome-scale metabolic model of Helicobacter pylori BM012S: 7 reactions and 7 genes.
The model file names no subsystems; reactions are grouped by the subsystem or pathway that their identifiers have in BiGG, VMH, KEGG or MetaCyc, so a group may be only a fragment of its pathway.
The model names genes by KEGG entries, such as heb:U063_0043. These are probably homologs, not this organism's own genes.

reaction | equation | compartment | EC | gene rule | PMID
Mannose-1-Phosphate Guanylyltransferase | GTP + D-Mannose1-phosphate -> PPi + GDP-mannose | cytosol | 2.7.7.13 | heb:U063_0043 | -
GDP-D-mannose 4,6-dehydratase | GDP-mannose -> GDP-4-dehydro-D-rhamnose + H2O | cytosol | 4.2.1.47 | heb:U063_0044 | -
GDP-L-fucose synthase | NADPH + H+ + GDP-4-dehydro-D-rhamnose <-> GDP-L-fucose + NADP | cytosol | 1.1.1.271 | heb:U063_0045 | -
D-Mannose 6-phosphate 1,6-phosphomutase | D-Mannose1-phosphate <-> D-mannose-6-phosphate | cytosol | 5.4.2.8 | heb:U063_0331 | -
L-Fuculose-1-Phosphate Lactaldehyde-Lyase | L-Fuculose1-phosphate <-> L-Lactaldehyde + Glycerone-phosphate | cytosol | 4.1.2.17 | heb:U063_0455 | -
D-Fructose 1-phosphate D-glyceraldehyde-3-phosphate-lyase | D-fructose-1-phosphate <-> D-Glyceraldehyde + Glycerone-phosphate | cytosol | 4.1.2.13 | heb:U063_0514 | -
D-Allose-6-Phosphate Aldose-Ketose-Isomerase | D-Allose 6-phosphate <-> Allulose 6-phosphate | cytosol | 5.3.1.- | heb:U063_0879 | -

Subsystem: Fructose and mannose metabolism